2-methyladeninyl adenosylcobamide biosynthesis from adenosylcobinamide-GDP in an organism or community that the file does not name
Subsystem of Andres (Talon-Jost/SynCom), a genome-scale metabolic model of an organism or community that the file does not name. It holds 6 reactions and 2 genes.

1. Nicotinate-nucleotide:dimethylbenzimidazole phospho-D-ribosyltransferase (rxn02897_c0), EC 2.4.2.21
   Nicotinate ribonucleotide + Dimethylbenzimidazole <=> H+ + Niacin + alpha-Ribazole 5'-phosphate  (cytosol)
   Genes: gnl_DSMZ_unitig_0_quiver_consensus_5089269_5088217
   KEGG R04148; MetaNetX MNXR101979

2. alpha-ribazole 5-phosphate phosphatase (rxn03150_c0), EC 3.1.3.73
   H2O + alpha-Ribazole 5'-phosphate => Phosphate + alpha-Ribazole  (cytosol)
   KEGG R04594; MetaNetX MNXR104116

3. Adenosylcobalamin 5'-phosphate synthase (rxn03538_c0), EC 2.7.8.26
   alpha-Ribazole + Adenosylcobinamide-GDP <=> H+ + GMP + Calomide  (cytosol)
   Genes: gnl_DSMZ_unitig_0_quiver_consensus_5087640_5086972
   KEGG R05223; MetaNetX MNXR95469

4. Nicotinate-nucleotide 5-hydroxybenzimidazole phosphoribosyltransferase (rxn10582_c0), EC 2.4.2.21
   Nicotinate ribonucleotide + 5-hydroxybenzimidazole => H+ + Niacin + N1-(5-Phospho-alpha-D-ribosyl)-5-hydroxybenzimidazole  (cytosol)
   Genes: gnl_DSMZ_unitig_0_quiver_consensus_5089269_5088217

5. adenosylcobinamide-GDP ribazoletransferase (rxn46006_c0), EC 2.7.8.26
   Adenosylcobinamide-GDP + N1-(5-Phospho-alpha-D-ribosyl)-5-hydroxybenzimidazole => H+ + GMP + Coalpha-[alpha-(5-hydroxybenzimidazolyl)]-Cobeta-adenosylcobamide 5'-phosphate  (cytosol)
   Genes: gnl_DSMZ_unitig_0_quiver_consensus_5087640_5086972

6. adenosylcobalamin/?-ribazole phosphatase (rxn48494_c0), EC 3.1.3.73
   H2O + Coalpha-[alpha-(5-hydroxybenzimidazolyl)]-Cobeta-adenosylcobamide 5'-phosphate => Phosphate + Coalpha-[alpha-(5-hydroxybenzimidazolyl)]-Cobeta-adenosylcobamide  (cytosol)